Pentose and glucuronate interconversions in Lactiplantibacillus plantarum
Subsystem of Lactobacillus plantarum strain Lp790 (Tjmoutinho/Lactobacillus), a genome-scale metabolic model of Lactiplantibacillus plantarum. It holds 10 reactions and 13 genes.
The model file names no subsystems; reactions are grouped by the subsystem or pathway that their identifiers have in BiGG, VMH, KEGG or MetaCyc, so a group may be only a fragment of its pathway.

reaction | equation | compartment | EC | gene rule | PMID
Xylitol:NAD+ 2-oxidoreductase (D-xylulose-forming) | NAD + Xylitol <=> NADH + H+ + D-Lyxulose | cytosol | 1.1.1.9 | 1590_._483_._peg_._2013 or 1590_._483_._peg_._3194 | -
D-xylose aldose-ketose-isomerase | Xylose <=> D-Lyxulose | cytosol | 5.3.1.5 | 1590_._483_._peg_._2860 | -
ATP:D-ribulose 5-phosphotransferase | ATP + D-Ribulose <=> ADP + H+ + D-Ribulose5-phosphate | cytosol | 2.7.1.16, 2.7.1.47 | 1590_._483_._peg_._802 | -
UTP:alpha-D-glucose-1-phosphate uridylyltransferase | UTP + Glucose-1-phosphate <=> PPi + UDP-glucose | cytosol | 2.7.7.9 | 1590_._483_._peg_._1297 | -
2-Dehydro-3-deoxy-D-gluconate:NAD+ 5-oxidoreductase | NAD + 2-keto-3-deoxygluconate <=> NADH + H+ + 2,5-Diketo-3-deoxy-D-gluconate | cytosol | 1.1.1.125, 1.1.1.127 | 1590_._483_._peg_._645 or 1590_._483_._peg_._645 | -
ATP:L-xylulose 1-phosphotransferase | ATP + L-Lyxulose <=> ADP + H+ + L-Xylulose 1-phosphate | cytosol | 2.7.1.5 | 1590_._483_._peg_._3769 | -
L-xylulose 1-phosphate glycolaldehyde-lyase (glycerone-phosphate-forming) | L-Xylulose 1-phosphate <=> Glycerone-phosphate + Glycolaldehyde | cytosol | 4.1.2.19 | 1590_._483_._peg_._3149 or 1590_._483_._peg_._3742 | -
L-ribulose-5-phosphate 3-epimerase | L-ribulose-5-phosphate <=> L-Xylulose 5-phosphate | cytosol | 5.-.-.-, 5.1.3.1, 5.1.3.22 | 1590_._483_._peg_._632 | -
L-Arabitol:NADP+ 1-oxidoreductase | NADP + L-Lyxitol <=> NADPH + H+ + L-Arabinose | cytosol | 1.1.1.21 | 1590_._483_._peg_._1877 or 1590_._483_._peg_._990 | -
L-Arabinose aldose-ketose-isomerase | L-Arabinose <=> L-Ribulose | cytosol | 5.3.1.4 | 1590_._483_._peg_._568 | -

Genes: 1590_._483_._peg_._2013, 1590_._483_._peg_._3194, 1590_._483_._peg_._802, 1590_._483_._peg_._568, 1590_._483_._peg_._2860, 1590_._483_._peg_._1297, 1590_._483_._peg_._645, 1590_._483_._peg_._3769, 1590_._483_._peg_._632, 1590_._483_._peg_._1877, 1590_._483_._peg_._990, 1590_._483_._peg_._3149, 1590_._483_._peg_._3742